# Carbon metabolism - Neisseria macacae
KEGG pathway nmb01200
Organism: Neisseria macacae (Prokaryotes > Bacteria > Betaproteobacteria > Neisseria)
Projected from a reference pathway through KEGG orthologs, so not all of it need apply to this organism.
Only part of this genome's gene assignments is listed here.
Class: Pathway map

Carbon metabolism is the most basic aspect of life. This map presents an overall view of central carbon metabolism, where the number of carbons is shown for each compound denoted by a circle, excluding a cofactor (CoA, CoM, THF, or THMPT) that is replaced by an asterisk. The map contains carbon utilization pathways of glycolysis (map00010), pentose phosphate pathway (map00030), and citrate cycle (map00020), and six known carbon fixation pathways (map00710 and map00720) as well as some pathways of methane metabolism (map00680). The six carbon fixation pathways are: (1) reductive pentose phosphate cycle (Calvin cycle) in plants and cyanobacteria that perform oxygenic photosynthesis, (2) reductive citrate cycle in photosynthetic green sulfur bacteria and some chemolithoautotrophs, (3) 3-hydroxypropionate bi-cycle in photosynthetic green nonsulfur bacteria, two variants of 4-hydroxybutyrate pathways in Crenarchaeota called (4) hydroxypropionate-hydroxybutyrate cycle and (5) dicarboxylate-hydroxybutyrate cycle, and (6) reductive acetyl-CoA pathway in methanogenic bacteria.

Pentose phosphate pathway (Pentose phosphate cycle) (module M00004, complete in this genome):
1) beta-D-Glucose 6-phosphate => D-Glucono-1,5-lactone 6-phosphate. beta-D-Glucose 6-phosphate + NADP+ <=> D-Glucono-1,5-lactone 6-phosphate + NADPH + H+ (R02736, EC 1.1.1.363, 1.1.1.49). Catalysed by glucose-6-phosphate 1-dehydrogenase: zwf (MON40_03005). Alternatively: beta-D-Glucose 6-phosphate + NAD+ <=> D-Glucono-1,5-lactone 6-phosphate + NADH + H+ (R10907, EC 1.1.1.363). Catalysed by glucose-6-phosphate 1-dehydrogenase: zwf.
2) D-Glucono-1,5-lactone 6-phosphate => 6-Phospho-D-gluconate. D-Glucono-1,5-lactone 6-phosphate + H2O <=> 6-Phospho-D-gluconate (R02035, EC 3.1.1.31). Catalysed by 6-phosphogluconolactonase: pgl (MON40_03000).
3) 6-Phospho-D-gluconate => D-Ribulose 5-phosphate. 6-Phospho-D-gluconate + NADP+ <=> D-Ribulose 5-phosphate + CO2 + NADPH + H+ (R01528, EC 1.1.1.44). Catalysed by 6-phosphogluconate dehydrogenase: gnd (MON40_00370). Alternatively: 6-Phospho-D-gluconate + NAD+ <=> D-Ribulose 5-phosphate + CO2 + NADH + H+ (R10221, EC 1.1.1.343). Catalysed by 6-phosphogluconate dehydrogenase: gnd.
4) D-Ribulose 5-phosphate <=> D-Xylulose 5-phosphate (R01529, EC 5.1.3.1). Catalysed by ribulose-phosphate 3-epimerase: rpe (MON40_06370).
5) From the product of step 3: D-Ribulose 5-phosphate <=> D-Ribose 5-phosphate. D-Ribose 5-phosphate <=> D-Ribulose 5-phosphate (R01056, EC 5.3.1.6). Catalysed by ribose 5-phosphate isomerase A: rpiA (MON40_06535); ribose 5-phosphate isomerase B: MON40_05815.
6) D-Ribose 5-phosphate + D-Xylulose 5-phosphate <=> Sedoheptulose 7-phosphate + D-Glyceraldehyde 3-phosphate. Sedoheptulose 7-phosphate + D-Glyceraldehyde 3-phosphate <=> D-Ribose 5-phosphate + D-Xylulose 5-phosphate (R01641, EC 2.2.1.1). Catalysed by transketolase: tkt (MON40_09250).
7) Sedoheptulose 7-phosphate + D-Glyceraldehyde 3-phosphate <=> D-Erythrose 4-phosphate + D-Fructose 6-phosphate (R08575, EC 2.2.1.2). Catalysed by transaldolase: tal (MON40_02570).
8) D-Erythrose 4-phosphate + D-Xylulose 5-phosphate <=> D-Fructose 6-phosphate + D-Glyceraldehyde 3-phosphate. D-Fructose 6-phosphate + D-Glyceraldehyde 3-phosphate <=> D-Erythrose 4-phosphate + D-Xylulose 5-phosphate (R01067, EC 2.2.1.1). Catalysed by transketolase: tkt.
9) D-Fructose 6-phosphate <=> alpha-D-Glucose 6-phosphate. alpha-D-Glucose 6-phosphate <=> D-Fructose 6-phosphate (R13199, EC 5.3.1.9). Catalysed by glucose-6-phosphate isomerase: pgi (MON40_02980), pgi (MON40_11015).
10) alpha-D-Glucose 6-phosphate <=> beta-D-Glucose 6-phosphate (R02739, EC 5.3.1.9). Catalysed by glucose-6-phosphate isomerase: pgi.

Citrate cycle (TCA cycle, Krebs cycle) (module M00009, complete in this genome):
1) Acetyl-CoA + Oxaloacetate <=> Citrate. Citrate + CoA <=> Acetyl-CoA + H2O + Oxaloacetate (R00351, EC 2.3.3.1, 2.3.3.5). Catalysed by citrate synthase: gltA (MON40_05045); 2-methylcitrate synthase: prpC (MON40_01900).
2) Citrate => Isocitrate. Citrate <=> cis-Aconitate + H2O (R01325, EC 4.2.1.3). Catalysed by aconitate hydratase 2 / 2-methylisocitrate dehydratase: acnB (MON40_04265). Then: Isocitrate <=> cis-Aconitate + H2O (R01900, EC 4.2.1.3). Catalysed by aconitate hydratase 2 / 2-methylisocitrate dehydratase: acnB. Alternatively: Citrate <=> Isocitrate (R01324, EC 4.2.1.3). Catalysed by aconitate hydratase 2 / 2-methylisocitrate dehydratase: acnB.
3) Isocitrate => 2-Oxoglutarate. Isocitrate + NADP+ <=> Oxalosuccinate + NADPH + H+ (R01899, EC 1.1.1.42). Catalysed by isocitrate dehydrogenase: MON40_09795. Then: Oxalosuccinate <=> 2-Oxoglutarate + CO2 (R00268, EC 1.1.1.42). Catalysed by isocitrate dehydrogenase: MON40_09795. Alternatively: Isocitrate + NADP+ <=> 2-Oxoglutarate + CO2 + NADPH + H+ (R00267, EC 1.1.1.42). Catalysed by isocitrate dehydrogenase: MON40_09795.
4) 2-Oxoglutarate + Enzyme N6-(lipoyl)lysine => [Dihydrolipoyllysine-residue succinyltransferase] S-succinyldihydrolipoyllysine. 2-Oxoglutarate + Thiamin diphosphate <=> 3-Carboxy-1-hydroxypropyl-ThPP + CO2 (R00621, EC 1.2.4.2). Catalysed by 2-oxoglutarate dehydrogenase E1 component: MON40_05050. Then: 3-Carboxy-1-hydroxypropyl-ThPP + Enzyme N6-(lipoyl)lysine <=> [Dihydrolipoyllysine-residue succinyltransferase] S-succinyldihydrolipoyllysine + Thiamin diphosphate (R03316, EC 1.2.4.2). Catalysed by 2-oxoglutarate dehydrogenase E1 component: MON40_05050. Alternatively: 2-Oxoglutarate + Enzyme N6-(lipoyl)lysine <=> [Dihydrolipoyllysine-residue succinyltransferase] S-succinyldihydrolipoyllysine + CO2 (R01700, EC 1.2.4.2). Catalysed by 2-oxoglutarate dehydrogenase E1 component: MON40_05050.
5) [Dihydrolipoyllysine-residue succinyltransferase] S-succinyldihydrolipoyllysine => Succinyl-CoA + Enzyme N6-(dihydrolipoyl)lysine. Succinyl-CoA + Enzyme N6-(dihydrolipoyl)lysine <=> CoA + [Dihydrolipoyllysine-residue succinyltransferase] S-succinyldihydrolipoyllysine (R02570, EC 2.3.1.61). Catalysed by 2-oxoglutarate dehydrogenase E2 component (dihydrolipoamide succinyltransferase): odhB (MON40_05055).
6) Enzyme N6-(dihydrolipoyl)lysine => Enzyme N6-(lipoyl)lysine. Enzyme N6-(dihydrolipoyl)lysine + NAD+ <=> Enzyme N6-(lipoyl)lysine + NADH + H+ (R07618, EC 1.8.1.4). Catalysed by dihydrolipoyl dehydrogenase: lpdA (MON40_05065), lpdA (MON40_06345), MON40_09435.
7) Succinyl-CoA <=> Succinate. ATP + Succinate + CoA <=> ADP + Orthophosphate + Succinyl-CoA (R00405, EC 6.2.1.5). Catalysed by succinyl-CoA synthetase alpha subunit: sucD (MON40_05080); succinyl-CoA synthetase beta subunit: sucC (MON40_05075).
8) Succinate <=> Fumarate. Quinone + Succinate <=> Hydroquinone + Fumarate (R02164, EC 1.3.5.1). Catalysed by succinate dehydrogenase flavoprotein subunit: sdhA (MON40_05030); succinate dehydrogenase iron-sulfur subunit: MON40_05035; succinate dehydrogenase cytochrome b subunit: sdhC (MON40_05020); succinate dehydrogenase membrane anchor subunit: sdhD (MON40_05025).
9) Fumarate <=> (S)-Malate. (S)-Malate <=> Fumarate + H2O (R01082, EC 4.2.1.2). Catalysed by fumarate hydratase, class I: MON40_09910; fumarate hydratase, class II: fumC (MON40_09415).
10) (S)-Malate => Oxaloacetate. (S)-Malate + NAD+ <=> Oxaloacetate + NADH + H+ (R00342, EC 1.1.1.37). Catalysed by malate dehydrogenase: MON40_05400. Alternatively: (S)-Malate + Quinone <=> Oxaloacetate + Hydroquinone (R00361, EC 1.1.5.4). Catalysed by malate dehydrogenase (quinone): MON40_12140.

Methylcitrate cycle (module M00982, complete in this genome):
1) Oxaloacetate + Propanoyl-CoA <=> 2-Methylcitrate. 2-Methylcitrate + CoA <=> Propanoyl-CoA + Oxaloacetate + H2O (R00931, EC 2.3.3.5). Catalysed by 2-methylcitrate synthase: prpC.
2) 2-Methylcitrate => 2-Methyl-trans-aconitate. 2-Methylcitrate <=> 2-Methyl-trans-aconitate + H2O (R11263, EC 4.2.1.117). Catalysed by 2-methylcitrate dehydratase (2-methyl-trans-aconitate forming): acnD (MON40_01910).
3) 2-Methyl-trans-aconitate <=> (Z)-But-2-ene-1,2,3-tricarboxylate (R11264, EC 5.3.3.-). Catalysed by 2-methylaconitate isomerase: prpF (MON40_01920).
4) (Z)-But-2-ene-1,2,3-tricarboxylate <=> (2S,3R)-3-Hydroxybutane-1,2,3-tricarboxylate. (2S,3R)-3-Hydroxybutane-1,2,3-tricarboxylate <=> (Z)-But-2-ene-1,2,3-tricarboxylate + H2O (R04425, EC 4.2.1.99). Catalysed by aconitate hydratase 2 / 2-methylisocitrate dehydratase: acnB.
5) (2S,3R)-3-Hydroxybutane-1,2,3-tricarboxylate <=> Succinate. (2S,3R)-3-Hydroxybutane-1,2,3-tricarboxylate <=> Pyruvate + Succinate (R00409, EC 4.1.3.30). Catalysed by methylisocitrate lyase: prpB (MON40_01895).
6) Succinate <=> Fumarate. Reaction R02164 (sdhA, MON40_05035, sdhC, sdhD), as in step 8 of module M00009.
7) Fumarate <=> (S)-Malate. Reaction R01082 (MON40_09910, fumC), as in step 9 of module M00009.
8) (S)-Malate => Oxaloacetate. Reaction R00342 (MON40_05400), as in step 10 of module M00009. Alternatively: Reaction R00361 (MON40_12140), as in step 10 of module M00009.

Glycolysis, core module involving three-carbon compounds (module M00002, complete in this genome):
1) Glycerone phosphate <=> D-Glyceraldehyde 3-phosphate. D-Glyceraldehyde 3-phosphate <=> Glycerone phosphate (R01015, EC 5.3.1.1). Catalysed by triosephosphate isomerase (TIM): tpiA (MON40_11505).
2) D-Glyceraldehyde 3-phosphate <=> 3-Phospho-D-glyceroyl phosphate. D-Glyceraldehyde 3-phosphate + Orthophosphate + NAD+ <=> 3-Phospho-D-glyceroyl phosphate + NADH + H+ (R01061, EC 1.2.1.12). Catalysed by glyceraldehyde 3-phosphate dehydrogenase (phosphorylating): gap (MON40_00385), gap (MON40_11045).
3) 3-Phospho-D-glyceroyl phosphate <=> 3-Phospho-D-glycerate. ATP + 3-Phospho-D-glycerate <=> ADP + 3-Phospho-D-glyceroyl phosphate (R01512, EC 2.7.2.3). Catalysed by phosphoglycerate kinase: MON40_01055.
4) 3-Phospho-D-glycerate <=> 2-Phospho-D-glycerate. 2-Phospho-D-glycerate <=> 3-Phospho-D-glycerate (R01518, EC 5.4.2.11). Catalysed by 2,3-bisphosphoglycerate-dependent phosphoglycerate mutase: MON40_09905.
5) 2-Phospho-D-glycerate <=> Phosphoenolpyruvate. 2-Phospho-D-glycerate <=> Phosphoenolpyruvate + H2O (R00658, EC 4.2.1.11). Catalysed by enolase 1/2/3: eno (MON40_06290).
6) Phosphoenolpyruvate => Pyruvate. ATP + Pyruvate <=> ADP + Phosphoenolpyruvate (R00200, EC 2.7.1.40). Catalysed by pyruvate kinase: pyk (MON40_13020).

Entner-Doudoroff pathway, glucose-6P => glyceraldehyde-3P + pyruvate (module M00008, complete in this genome):
1) beta-D-Glucose 6-phosphate => D-Glucono-1,5-lactone 6-phosphate. Reaction R02736 (zwf), as in step 1 of module M00004.
2) D-Glucono-1,5-lactone 6-phosphate => 6-Phospho-D-gluconate. Reaction R02035 (pgl), as in step 2 of module M00004.
3) 6-Phospho-D-gluconate => 2-Dehydro-3-deoxy-6-phospho-D-gluconate. 6-Phospho-D-gluconate <=> 2-Dehydro-3-deoxy-6-phospho-D-gluconate + H2O (R02036, EC 4.2.1.12). Catalysed by phosphogluconate dehydratase: edd (MON40_03010).
4) 2-Dehydro-3-deoxy-6-phospho-D-gluconate <=> D-Glyceraldehyde 3-phosphate + Pyruvate (R05605, EC 4.1.2.14). Catalysed by 2-dehydro-3-deoxyphosphogluconate aldolase / (4S)-4-hydroxy-2-oxoglutarate aldolase: MON40_03015.

Glycine cleavage system (module M00621, complete in this genome):
1) Glycine + Lipoylprotein <=> [Protein]-S8-aminomethyldihydrolipoyllysine + CO2 (R03425, EC 1.4.4.2). Catalysed by glycine cleavage system P protein (glycine dehydrogenase): gcvP (MON40_10725).
2) [Protein]-S8-aminomethyldihydrolipoyllysine + Tetrahydrofolate <=> Dihydrolipoylprotein + 5,10-Methylenetetrahydrofolate + Ammonia (R04125, EC 2.1.2.10). Catalysed by glycine cleavage system T protein (aminomethyltransferase): gcvT (MON40_03415).
3) Dihydrolipoylprotein => Lipoylprotein. Dihydrolipoylprotein + NAD+ <=> Lipoylprotein + NADH + H+ (R03815, EC 1.8.1.4). Catalysed by dihydrolipoyl dehydrogenase: lpdA, MON40_09435.
4) From the substrate of step 2: Glycine + Tetrahydrofolate => Ammonia + 5,10-Methylenetetrahydrofolate. Glycine + Tetrahydrofolate + NAD+ <=> 5,10-Methylenetetrahydrofolate + Ammonia + CO2 + NADH + H+ (R01221, EC 1.4.1.27). Catalysed by glycine cleavage system P protein (glycine dehydrogenase): gcvP; dihydrolipoyl dehydrogenase: lpdA, MON40_09435; glycine cleavage system T protein (aminomethyltransferase): gcvT; glycine cleavage system H protein: gcvH (MON40_03420).

Cysteine biosynthesis, serine => cysteine (module M00021, complete in this genome):
1) L-Serine => O-Acetyl-L-serine. L-Serine + Acetyl-CoA <=> O-Acetyl-L-serine + CoA (R00586, EC 2.3.1.30). Catalysed by serine O-acetyltransferase: cysE (MON40_09545).
2) O-Acetyl-L-serine + Hydrogen sulfide => L-Cysteine. O-Acetyl-L-serine + Hydrogen sulfide <=> L-Cysteine + Acetate (R00897, EC 2.5.1.47). Catalysed by cysteine synthase: cysK (MON40_05005).

Phosphate acetyltransferase-acetate kinase pathway, acetyl-CoA => acetate (module M00579, complete in this genome):
1) Acetyl-CoA <=> Acetyl phosphate. Acetyl-CoA + Orthophosphate <=> CoA + Acetyl phosphate (R00230, EC 2.3.1.8). Catalysed by phosphate acetyltransferase: pta (MON40_09420).
2) Acetyl phosphate <=> Acetate. ATP + Acetate <=> ADP + Acetyl phosphate (R00315, EC 2.7.2.1). Catalysed by acetate kinase: MON40_01925, MON40_02775.

Reductive pentose phosphate cycle (Calvin cycle) (module M00165, partly present):
1) CO2 + D-Ribulose 1,5-bisphosphate => 3-Phospho-D-glycerate. Reaction R00024.
2) 3-Phospho-D-glycerate <=> 3-Phospho-D-glyceroyl phosphate. Reaction R01512 (MON40_01055), as in step 3 of module M00002.
3) 3-Phospho-D-glyceroyl phosphate <=> D-Glyceraldehyde 3-phosphate. Reaction R01061 (gap), as in step 2 of module M00002.
4) D-Glyceraldehyde 3-phosphate <=> Glycerone phosphate. Reaction R01015 (tpiA), as in step 1 of module M00002.
5) D-Glyceraldehyde 3-phosphate + Glycerone phosphate <=> D-Fructose 1,6-bisphosphate. D-Fructose 1,6-bisphosphate <=> Glycerone phosphate + D-Glyceraldehyde 3-phosphate (R01068, EC 4.1.2.13). Catalysed by fructose-bisphosphate aldolase, class II: fba (MON40_01520).
6) D-Fructose 1,6-bisphosphate => D-Fructose 6-phosphate. D-Fructose 1,6-bisphosphate + H2O <=> D-Fructose 6-phosphate + Orthophosphate (R00762, EC 3.1.3.11). Catalysed by fructose-1,6-bisphosphatase I: MON40_07615.
7) D-Fructose 6-phosphate + D-Glyceraldehyde 3-phosphate <=> D-Erythrose 4-phosphate + D-Xylulose 5-phosphate. Reaction R01067 (tkt), as in step 8 of module M00004.
8) D-Erythrose 4-phosphate + Glycerone phosphate => Sedoheptulose 1,7-bisphosphate. Sedoheptulose 1,7-bisphosphate <=> Glycerone phosphate + D-Erythrose 4-phosphate (R01829, EC 4.1.2.13). Catalysed by fructose-bisphosphate aldolase, class II: fba.
9) From the product of step 7: D-Erythrose 4-phosphate + D-Fructose 6-phosphate <=> Sedoheptulose 7-phosphate + D-Glyceraldehyde 3-phosphate. Reaction R08575 (tal), as in step 7 of module M00004.
10) From the product of step 8: Sedoheptulose 1,7-bisphosphate => Sedoheptulose 7-phosphate. Reaction R01845.
11) Sedoheptulose 7-phosphate + D-Glyceraldehyde 3-phosphate <=> D-Ribose 5-phosphate + D-Xylulose 5-phosphate. Reaction R01641 (tkt), as in step 6 of module M00004.
12) D-Ribose 5-phosphate <=> D-Ribulose 5-phosphate. Reaction R01056 (rpiA, MON40_05815), as in step 5 of module M00004.
13) From the product of step 11: D-Xylulose 5-phosphate <=> D-Ribulose 5-phosphate. Reaction R01529 (rpe), as in step 4 of module M00004.
14) D-Ribulose 5-phosphate => D-Ribulose 1,5-bisphosphate. Reaction R01523.

Formaldehyde assimilation, serine pathway (module M00346, partly present):
1) Glycine => L-Serine. 5,10-Methylenetetrahydrofolate + Glycine + H2O <=> Tetrahydrofolate + L-Serine (R00945, EC 2.1.2.1). Catalysed by glycine hydroxymethyltransferase: MON40_07665.
2) L-Serine => Hydroxypyruvate. Reaction R00588.
3) Hydroxypyruvate => D-Glycerate. D-Glycerate + NAD+ <=> Hydroxypyruvate + NADH + H+ (R01388, EC 1.1.1.29). Catalysed by glycerate dehydrogenase: MON40_00655.
4) D-Glycerate => 2-Phospho-D-glycerate. Reaction R08572.
5) 2-Phospho-D-glycerate <=> Phosphoenolpyruvate. Reaction R00658 (eno), as in step 5 of module M00002.
6) Phosphoenolpyruvate => Oxaloacetate. Orthophosphate + Oxaloacetate <=> H2O + Phosphoenolpyruvate + CO2 (R00345, EC 4.1.1.31). Catalysed by phosphoenolpyruvate carboxylase: ppc (MON40_01205).
7) Oxaloacetate <=> (S)-Malate. Reaction R00342 (MON40_05400), as in step 10 of module M00009.
8) (S)-Malate => L-Malyl-CoA. Reaction R01256.
9) L-Malyl-CoA <=> Glyoxylate. Reaction R00473.
10) Glyoxylate => Glycine. Reaction R00588.

Serine biosynthesis, glycerate-3P => serine (module M00020, partly present):
1) 3-Phospho-D-glycerate => 3-Phosphonooxypyruvate. Reaction R01513.
2) 3-Phosphonooxypyruvate => O-Phospho-L-serine. O-Phospho-L-serine + 2-Oxoglutarate <=> 3-Phosphonooxypyruvate + L-Glutamate (R04173, EC 2.6.1.52). Catalysed by phosphoserine aminotransferase: serC (MON40_03265).
3) O-Phospho-L-serine => L-Serine. O-Phospho-L-serine + H2O <=> L-Serine + Orthophosphate (R00582, EC 3.1.3.3). Catalysed by phosphoserine phosphatase: serB (MON40_12245).

Further reactions:
Acetyl-CoA => Malonyl-CoA. ATP + Acetyl-CoA + HCO3- <=> ADP + Orthophosphate + Malonyl-CoA (R00742, EC 6.4.1.2). Catalysed by acetyl-CoA carboxylase, biotin carboxylase subunit: accC (MON40_02250); acetyl-CoA carboxylase carboxyl transferase subunit alpha: MON40_08340; acetyl-CoA carboxylase carboxyl transferase subunit beta: accD (MON40_10750); acetyl-CoA carboxylase biotin carboxyl carrier protein: accB (MON40_02240).
Pyruvate => Phosphoenolpyruvate. ATP + Pyruvate + H2O <=> AMP + Phosphoenolpyruvate + Orthophosphate (R00199, EC 2.7.9.2). Catalysed by pyruvate, water dikinase: MON40_01105, ppsA (MON40_03940).
alpha-D-Glucose => alpha-D-Glucose 6-phosphate. ATP + alpha-D-Glucose <=> ADP + alpha-D-Glucose 6-phosphate (R01786, EC 2.7.1.2). Catalysed by glucokinase: MON40_02995.
Formate + Tetrahydrofolate => 10-Formyltetrahydrofolate. Tetrahydrofolate + Formate + ATP <=> ADP + Orthophosphate + 10-Formyltetrahydrofolate (R00943, EC 6.3.4.3). Catalysed by formate--tetrahydrofolate ligase: MON40_10920.
10-Formyltetrahydrofolate => 5,10-Methenyltetrahydrofolate. 5,10-Methenyltetrahydrofolate + H2O <=> 10-Formyltetrahydrofolate + H+ (R01655, EC 3.5.4.9). Catalysed by methylenetetrahydrofolate dehydrogenase (NADP+) / methenyltetrahydrofolate cyclohydrolase: folD (MON40_00150).
5,10-Methenyltetrahydrofolate => 5,10-Methylenetetrahydrofolate. 5,10-Methylenetetrahydrofolate + NADP+ <=> 5,10-Methenyltetrahydrofolate + NADPH (R01220, EC 1.5.1.5). Catalysed by methylenetetrahydrofolate dehydrogenase (NADP+) / methenyltetrahydrofolate cyclohydrolase: folD.
5,10-Methylenetetrahydrofolate => 5-Methyltetrahydrofolate. 5-Methyltetrahydrofolate + NAD+ <=> 5,10-Methylenetetrahydrofolate + NADH + H+ (R07168, EC 1.5.1.54). Catalysed by methylenetetrahydrofolate reductase (NADH): metF (MON40_08415).
(S)-Malate <=> Pyruvate + CO2. (S)-Malate + NADP+ <=> Pyruvate + CO2 + NADPH + H+ (R00216, EC 1.1.1.40). Catalysed by malate dehydrogenase (oxaloacetate-decarboxylating)(NADP+): MON40_06145.
D-Ribose 5-phosphate <=> 5-Phospho-alpha-D-ribose 1-diphosphate. ATP + D-Ribose 5-phosphate <=> AMP + 5-Phospho-alpha-D-ribose 1-diphosphate (R01049, EC 2.7.6.1). Catalysed by ribose-phosphate pyrophosphokinase: MON40_05795.
Pyruvate => Acetyl-CoA. Pyruvate + CoA + NAD+ <=> Acetyl-CoA + CO2 + NADH + H+ (R00209, EC 1.2.1.104). Catalysed by pyruvate dehydrogenase E1 component: aceE (MON40_06335); dihydrolipoyl dehydrogenase: lpdA, MON40_09435; pyruvate dehydrogenase E2 component (dihydrolipoyllysine-residue acetyltransferase): aceF (MON40_06340).
2-Oxoglutarate => Succinyl-CoA. 2-Oxoglutarate + CoA + NAD+ <=> Succinyl-CoA + CO2 + NADH + H+ (R08549, EC 1.2.1.105). Catalysed by 2-oxoglutarate dehydrogenase E1 component: MON40_05050; dihydrolipoyl dehydrogenase: lpdA, MON40_09435; 2-oxoglutarate dehydrogenase E2 component (dihydrolipoamide succinyltransferase): odhB.
alpha-D-Glucose 6-phosphate <=> beta-D-Fructose 6-phosphate (R02740, EC 5.3.1.9). Catalysed by glucose-6-phosphate isomerase: pgi.
L-Serine => Ammonia + Pyruvate. L-Serine <=> Pyruvate + Ammonia (R00220, EC 4.3.1.17, 4.3.1.19). Catalysed by L-serine dehydratase: MON40_10910; threonine dehydratase: ilvA (MON40_08250).
D-Gluconic acid => 6-Phospho-D-gluconate. ATP + D-Gluconic acid <=> ADP + 6-Phospho-D-gluconate (R01737, EC 2.7.1.12). Catalysed by gluconokinase: MON40_02385.
Formaldehyde => Formate. S-Formylglutathione + H2O <=> Formate + Glutathione (R00527, EC 3.1.2.12). Catalysed by S-formylglutathione hydrolase: fghA (MON40_07750).

Modules complete in this genome:
Cysteine biosynthesis, serine => cysteine (M00021)
Citrate cycle, first carbon oxidation, oxaloacetate => 2-oxoglutarate (M00010)
Citrate cycle, second carbon oxidation, 2-oxoglutarate => oxaloacetate (M00011)
Glycolysis, core module involving three-carbon compounds (M00002)
Pentose phosphate pathway (Pentose phosphate cycle) (M00004)
PRPP biosynthesis, ribose-5P => PRPP (M00005)
Pentose phosphate pathway, oxidative phase, glucose-6P => ribulose-5P (M00006)
Pentose phosphate pathway, non-oxidative phase, fructose-6P => ribose-5P (M00007)
Entner-Doudoroff pathway, glucose-6P => glyceraldehyde-3P + pyruvate (M00008)
Citrate cycle (TCA cycle, Krebs cycle) (M00009)
Glycine cleavage system (M00621)
Phosphate acetyltransferase-acetate kinase pathway, acetyl-CoA => acetate (M00579)
CAM (Crassulacean acid metabolism), dark (M00168)
Pyruvate oxidation, pyruvate => acetyl-CoA (M00307)
Methylcitrate cycle (M00982)
